One subsystem of AGORA2 Escherichia coli 179550, a genome-scale metabolic model of Escherichia coli 179550, version 2.01: 132 reactions and 15 genes.

reaction | equation | compartment | EC | gene rule | PMID
2-methylpropionyl-ACPmalonyl-[acyl-carrier-protein] C-acyltransferase (decarboxylating) | 2-methylpropionyl-ACP,isobutyryl-ACP + H+ + Malonyl-[acyl-carrier protein] → 4-methyl-3-oxo-pentanoyl-ACP + acyl carrier protein + CO2 | cytosol | 2.3.1.41 | EC179550_RS08400 and EC179550_RS08420 | -
4-methyl-3-oxo-pentanoyl-ACPNADP+ oxidoreductase | 4-methyl-3-oxo-pentanoyl-ACP + H+ + NADPH ⇌ 4-methyl-3-hydroxy-pentanoyl-ACP + NADP+ | cytosol | 1.1.1.100 | EC179550_RS08410 or EC179550_RS25050 | -
3-methylbutanoyl-ACPmalonyl-[acyl-carrier-protein] C-acyltransferase (decarboxylating) | 3-methylbutanoyl-ACP,isovaleryl-ACP + H+ + Malonyl-[acyl-carrier protein] → 5-methyl-3-oxo-hexanoyl-ACP + acyl carrier protein + CO2 | cytosol | 2.3.1.41 | EC179550_RS08420 and EC179550_RS08400 | -
5-methyl-3-oxo-hexanoyl-ACPNADP+ oxidoreductase | 5-methyl-3-oxo-hexanoyl-ACP + H+ + NADPH ⇌ 5-methyl-3-hydroxy-hexanoyl-ACP + NADP+ | cytosol | 1.1.1.100 | EC179550_RS25050 or EC179550_RS08410 | -
5-methyl-3-hydroxy-hexanoyl-ACP hydro-lyase | 5-methyl-3-hydroxy-hexanoyl-ACP → 5-methyl-trans-hex-2-enoyl-ACP + H2O | cytosol | 4.2.1.59 | - | -
5-methyl-trans-hex-2-enoyl-ACPNAD+ oxidoreductase (A-specific) | 5-methyl-trans-hex-2-enoyl-ACP + H+ + NADH → 5-methyl-hexanoyl-ACP + NAD+ | cytosol | 1.3.1.9 | EC179550_RS09580 | -
5-methyl-hexanoyl-ACPmalonyl-[acyl-carrier-protein] C-acyltransferase (decarboxylating) | 5-methyl-hexanoyl-ACP + H+ + Malonyl-[acyl-carrier protein] → 7-methyl-3-oxo-octanoyl-ACP + acyl carrier protein + CO2 | cytosol | 2.3.1.41 | EC179550_RS08420 and EC179550_RS08400 | -
7-methyl-3-oxo-octanoyl-ACPNADP+ oxidoreductase | 7-methyl-3-oxo-octanoyl-ACP + H+ + NADPH ⇌ 7-methyl-3-hydroxy-octanoyl-ACP + NADP+ | cytosol | 1.1.1.100 | EC179550_RS08410 or EC179550_RS25050 | -
7-methyl-3-hydroxy-octanoyl-ACP hydro-lyase | 7-methyl-3-hydroxy-octanoyl-ACP → 7-methyl-trans-oct-2-enoyl-ACP + H2O | cytosol | 4.2.1.59 | - | -
7-methyl-trans-oct-2-enoyl-ACPNAD+ oxidoreductase (A-specific) | 7-methyl-trans-oct-2-enoyl-ACP + H+ + NADH → 7-methyl-octanoyl-ACP + NAD+ | cytosol | 1.3.1.9 | EC179550_RS09580 | -
7-methyl-octanoyl-ACPmalonyl-[acyl-carrier-protein] C-acyltransferase (decarboxylating) | 7-methyl-octanoyl-ACP + H+ + Malonyl-[acyl-carrier protein] → 9-methyl-3-oxo-decanoyl-ACP + acyl carrier protein + CO2 | cytosol | 2.3.1.41 | EC179550_RS08400 and EC179550_RS08420 | -
9-methyl-3-oxo-decanoyl-ACPNADP+ oxidoreductase | 9-methyl-3-oxo-decanoyl-ACP + H+ + NADPH ⇌ 9-methyl-3-hydroxy-decanoyl-ACP + NADP+ | cytosol | 1.1.1.100 | EC179550_RS08410 or EC179550_RS25050 | -
9-methyl-3-hydroxy-decanoyl-ACP hydro-lyase | 9-methyl-3-hydroxy-decanoyl-ACP → 9-methyl-trans-dec-2-enoyl-ACP + H2O | cytosol | 4.2.1.59 | - | -
9-methyl-trans-dec-2-enoyl-ACPNAD+ oxidoreductase (A-specific) | 9-methyl-trans-dec-2-enoyl-ACP + H+ + NADH → 9-methyl-decanoyl-ACP + NAD+ | cytosol | 1.3.1.9 | EC179550_RS09580 | -
9-methyl-decanoyl-ACPmalonyl-[acyl-carrier-protein] C-acyltransferase (decarboxylating) | 9-methyl-decanoyl-ACP + H+ + Malonyl-[acyl-carrier protein] → 11-methyl-3-oxo-dodecanoyl-ACP + acyl carrier protein + CO2 | cytosol | 2.3.1.41 | EC179550_RS08420 and EC179550_RS08400 | -
11-methyl-3-oxo-dodecanoyl-ACPNADP+ oxidoreductase | 11-methyl-3-oxo-dodecanoyl-ACP + H+ + NADPH ⇌ 11-methyl-3-hydroxy-dodecanoyl-ACP + NADP+ | cytosol | 1.1.1.100 | EC179550_RS08410 or EC179550_RS25050 | -
11-methyl-3-hydroxy-dodecanoyl-ACP hydro-lyase | 11-methyl-3-hydroxy-dodecanoyl-ACP → 11-methyl-trans-dodec-2-enoyl-ACP + H2O | cytosol | 4.2.1.59 | - | -
11-methyl-trans-dodec-2-enoyl-ACPNAD+ oxidoreductase (A-specific) | 11-methyl-trans-dodec-2-enoyl-ACP + H+ + NADH → 11-methyl-dodecanoyl-ACP + NAD+ | cytosol | 1.3.1.9 | EC179550_RS09580 | -
11-methyl-dodecanoyl-ACPmalonyl-[acyl-carrier-protein] C-acyltransferase (decarboxylating) | 11-methyl-dodecanoyl-ACP + H+ + Malonyl-[acyl-carrier protein] → 13-methyl-3-oxo-tetra-decanoyl-ACP + acyl carrier protein + CO2 | cytosol | 2.3.1.41 | EC179550_RS08400 and EC179550_RS08420 | -
13-methyl-3-oxo-tetra-decanoyl-ACPNADP+ oxidoreductase | 13-methyl-3-oxo-tetra-decanoyl-ACP + H+ + NADPH ⇌ 13-methyl-3-hydroxy-tetra-decanoyl-ACP + NADP+ | cytosol | 1.1.1.100 | EC179550_RS08410 or EC179550_RS25050 | -
13-methyl-3-hydroxy-tetra-decanoyl-ACP hydro-lyase | 13-methyl-3-hydroxy-tetra-decanoyl-ACP → 13-methyl-trans-tetra-dec-2-enoyl-ACP + H2O | cytosol | 4.2.1.59 | - | -
13-methyl-trans-tetra-dec-2-enoyl-ACPNAD+ oxidoreductase (A-specific) | 13-methyl-trans-tetra-dec-2-enoyl-ACP + H+ + NADH → 13-methyl-tetra-decanoyl-ACP + NAD+ | cytosol | 1.3.1.9 | EC179550_RS09580 | -
13-methyl-tetra-decanoyl-ACPmalonyl-[acyl-carrier-protein] C-acyltransferase (decarboxylating) | 13-methyl-tetra-decanoyl-ACP + H+ + Malonyl-[acyl-carrier protein] → 15-methyl-3-oxo-hexa-decanoyl-ACP + acyl carrier protein + CO2 | cytosol | 2.3.1.41 | EC179550_RS08400 and EC179550_RS08420 | -
15-methyl-3-oxo-hexa-decanoyl-ACPNADP+ oxidoreductase | 15-methyl-3-oxo-hexa-decanoyl-ACP + H+ + NADPH ⇌ 15-methyl-3-hydroxy-hexa-decanoyl-ACP + NADP+ | cytosol | 1.1.1.100 | EC179550_RS08410 or EC179550_RS25050 | -
15-methyl-3-hydroxy-hexa-decanoyl-ACP hydro-lyase | 15-methyl-3-hydroxy-hexa-decanoyl-ACP → 15-methyl-trans-hexa-dec-2-enoyl-ACP + H2O | cytosol | 4.2.1.59 | - | -
15-methyl-trans-hexa-dec-2-enoyl-ACPNAD+ oxidoreductase (A-specific) | 15-methyl-trans-hexa-dec-2-enoyl-ACP + H+ + NADH → 15-methyl-hexa-decanoyl-ACP + NAD+ | cytosol | 1.3.1.9 | EC179550_RS09580 | -
4-methyl-3-oxo-hexanoyl-ACPmalonyl-[acyl-carrier-protein] C-acyltransferase (decarboxylating) | 2-methylbutanoyl-ACP,2-methylbutyryl-ACP + H+ + Malonyl-[acyl-carrier protein] → 4-methyl-3-oxo-hexanoyl-ACP + acyl carrier protein + CO2 | cytosol | 2.3.1.41 | EC179550_RS08400 and EC179550_RS08420 | -
4-methyl-3-oxo-hexanoyl-ACPNADP+ oxidoreductase | 4-methyl-3-oxo-hexanoyl-ACP + H+ + NADPH ⇌ 4-methyl-3-hydroxy-hexanoyl-ACP + NADP+ | cytosol | 1.1.1.100 | EC179550_RS25050 or EC179550_RS08410 | -
4-methyl-3-hydroxy-hexanoyl-ACP hydro-lyase | 4-methyl-3-hydroxy-hexanoyl-ACP → 4-methyl-trans-hex-2-enoyl-ACP + H2O | cytosol | 4.2.1.59 | - | -
4-methyl-trans-hex-2-enoyl-ACPNAD+ oxidoreductase (A-specific) | 4-methyl-trans-hex-2-enoyl-ACP + H+ + NADH → 4-methyl-hexanoyl-ACP + NAD+ | cytosol | 1.3.1.9 | EC179550_RS09580 | -
4-methyl-hexanoyl-ACPmalonyl-[acyl-carrier-protein] C-acyltransferase (decarboxylating) | 4-methyl-hexanoyl-ACP + H+ + Malonyl-[acyl-carrier protein] → 6-methyl-3-oxo-octanoyl-ACP + acyl carrier protein + CO2 | cytosol | 2.3.1.41 | EC179550_RS08400 and EC179550_RS08420 | -
6-methyl-3-oxo-octanoyl-ACPNADP+ oxidoreductase | 6-methyl-3-oxo-octanoyl-ACP + H+ + NADPH ⇌ 6-methyl-3-hydroxy-octanoyl-ACP + NADP+ | cytosol | 1.1.1.100 | EC179550_RS25050 or EC179550_RS08410 | -
6-methyl-3-hydroxy-octanoyl-ACP hydro-lyase | 6-methyl-3-hydroxy-octanoyl-ACP → 6-methyl-trans-oct-2-enoyl-ACP + H2O | cytosol | 4.2.1.59 | - | -
6-methyl-trans-oct-2-enoyl-ACPNAD+ oxidoreductase (A-specific) | 6-methyl-trans-oct-2-enoyl-ACP + H+ + NADH → 6-methyl-octanoyl-ACP + NAD+ | cytosol | 1.3.1.9 | EC179550_RS09580 | -
6-methyl-octanoyl-ACPmalonyl-[acyl-carrier-protein] C-acyltransferase (decarboxylating) | 6-methyl-octanoyl-ACP + H+ + Malonyl-[acyl-carrier protein] → 8-methyl-3-oxo-decanoyl-ACP + acyl carrier protein + CO2 | cytosol | 2.3.1.41 | EC179550_RS08420 and EC179550_RS08400 | -
8-methyl-3-oxo-decanoyl-ACPNADP+ oxidoreductase | 8-methyl-3-oxo-decanoyl-ACP + H+ + NADPH ⇌ 8-methyl-3-hydroxy-decanoyl-ACP + NADP+ | cytosol | 1.1.1.100 | EC179550_RS25050 or EC179550_RS08410 | -
8-methyl-3-hydroxy-decanoyl-ACP hydro-lyase | 8-methyl-3-hydroxy-decanoyl-ACP → 8-methyl-trans-dec-2-enoyl-ACP + H2O | cytosol | 4.2.1.59 | - | -
8-methyl-trans-dec-2-enoyl-ACPNAD+ oxidoreductase (A-specific) | 8-methyl-trans-dec-2-enoyl-ACP + H+ + NADH → 8-methyl-decanoyl-ACP + NAD+ | cytosol | 1.3.1.9 | EC179550_RS09580 | -
8-methyl-decanoyl-ACPmalonyl-[acyl-carrier-protein] C-acyltransferase (decarboxylating) | 8-methyl-decanoyl-ACP + H+ + Malonyl-[acyl-carrier protein] → 10-methyl-3-oxo-dodecanoyl-ACP + acyl carrier protein + CO2 | cytosol | 2.3.1.41 | EC179550_RS08400 and EC179550_RS08420 | -
10-methyl-3-oxo-dodecanoyl-ACPNADP+ oxidoreductase | 10-methyl-3-oxo-dodecanoyl-ACP + H+ + NADPH ⇌ 10-methyl-3-hydroxy-dodecanoyl-ACP + NADP+ | cytosol | 1.1.1.100 | EC179550_RS25050 or EC179550_RS08410 | -
10-methyl-3-hydroxy-dodecanoyl-ACP hydro-lyase | 10-methyl-3-hydroxy-dodecanoyl-ACP → 10-methyl-trans-dodec-2-enoyl-ACP + H2O | cytosol | 4.2.1.59 | - | -
10-methyl-trans-dodec-2-enoyl-ACPNAD+ oxidoreductase (A-specific) | 10-methyl-trans-dodec-2-enoyl-ACP + H+ + NADH → 10-methyl-dodecanoyl-ACP + NAD+ | cytosol | 1.3.1.9 | EC179550_RS09580 | -
10-methyl-dodecanoyl-ACPmalonyl-[acyl-carrier-protein] C-acyltransferase (decarboxylating) | 10-methyl-dodecanoyl-ACP + H+ + Malonyl-[acyl-carrier protein] → 12-methyl-3-oxo-tetra-decanoyl-ACP + acyl carrier protein + CO2 | cytosol | 2.3.1.41 | EC179550_RS08420 and EC179550_RS08400 | -
12-methyl-3-oxo-tetra-decanoyl-ACPNADP+ oxidoreductase | 12-methyl-3-oxo-tetra-decanoyl-ACP + H+ + NADPH ⇌ 12-methyl-3-hydroxy-tetra-decanoyl-ACP + NADP+ | cytosol | 1.1.1.100 | EC179550_RS25050 or EC179550_RS08410 | -
12-methyl-3-hydroxy-tetra-decanoyl-ACP hydro-lyase | 12-methyl-3-hydroxy-tetra-decanoyl-ACP → 12-methyl-trans-tetra-dec-2-enoyl-ACP + H2O | cytosol | 4.2.1.59 | - | -
12-methyl-trans-tetra-dec-2-enoyl-ACPNAD+ oxidoreductase (A-specific) | 12-methyl-trans-tetra-dec-2-enoyl-ACP + H+ + NADH → 12-methyl-tetra-decanoyl-ACP + NAD+ | cytosol | 1.3.1.9 | EC179550_RS09580 | -
12-methyl-tetra-decanoyl-ACPmalonyl-[acyl-carrier-protein] C-acyltransferase (decarboxylating) | 12-methyl-tetra-decanoyl-ACP + H+ + Malonyl-[acyl-carrier protein] → 14-methyl-3-oxo-hexa-decanoyl-ACP + acyl carrier protein + CO2 | cytosol | 2.3.1.41 | EC179550_RS08400 and EC179550_RS08420 | -
14-methyl-3-oxo-hexa-decanoyl-ACPNADP+ oxidoreductase | 14-methyl-3-oxo-hexa-decanoyl-ACP + H+ + NADPH ⇌ 14-methyl-3-hydroxy-hexa-decanoyl-ACP + NADP+ | cytosol | 1.1.1.100 | EC179550_RS08410 or EC179550_RS25050 | -
14-methyl-3-hydroxy-hexa-decanoyl-ACP hydro-lyase | 14-methyl-3-hydroxy-hexa-decanoyl-ACP → 14-methyl-trans-hexa-dec-2-enoyl-ACP + H2O | cytosol | 4.2.1.59 | - | -
14-methyl-trans-hexa-dec-2-enoyl-ACPNAD+ oxidoreductase (A-specific) | 14-methyl-trans-hexa-dec-2-enoyl-ACP + H+ + NADH → 14-methyl-hexa-decanoyl-ACP + NAD+ | cytosol | 1.3.1.9 | EC179550_RS09580 | -
10-methyl-trans-undec-2-enoyl-ACPNAD+ oxidoreductase (A-specific) | 10-methyl-trans-undec-2-enoyl-ACP + H+ + NADH → 10-methyl-undecanoyl-ACP + NAD+ | cytosol | 1.3.1.9 | EC179550_RS09580 | -
10-methyl-undecanoyl-ACPmalonyl-[acyl-carrier-protein] C-acyltransferase (decarboxylating) | 10-methyl-undecanoyl-ACP + H+ + Malonyl-[acyl-carrier protein] → 12-methyl-3-oxo-tridecanoyl-ACP + acyl carrier protein + CO2 | cytosol | 2.3.1.41 | EC179550_RS08420 and EC179550_RS08400 | -
12-methyl-3-oxo-tridecanoyl-ACPNADP+ oxidoreductase | 12-methyl-3-oxo-tridecanoyl-ACP + H+ + NADPH ⇌ 12-methyl-3-hydroxy-tridecanoyl-ACP + NADP+ | cytosol | 1.1.1.100 | EC179550_RS08410 or EC179550_RS25050 | -
12-methyl-trans-tridec-2-enoyl-ACPNAD+ oxidoreductase (A-specific) | 12-methyl-trans-tridec-2-enoyl-ACP + H+ + NADH → 12-methyl-tridecanoyl-ACP + NAD+ | cytosol | 1.3.1.9 | EC179550_RS09580 | -
12-methyl-tridecanoyl-ACPmalonyl-[acyl-carrier-protein] C-acyltransferase (decarboxylating) | 12-methyl-tridecanoyl-ACP + H+ + Malonyl-[acyl-carrier protein] → 14-methyl-3-oxo-pentadecanoyl-ACP + acyl carrier protein + CO2 | cytosol | 2.3.1.41 | EC179550_RS08400 and EC179550_RS08420 | -
14-methyl-3-oxo-pentadecanoyl-ACPNADP+ oxidoreductase | 14-methyl-3-oxo-pentadecanoyl-ACP + H+ + NADPH ⇌ 14-methyl-3-hydroxy-pentadecanoyl-ACP + NADP+ | cytosol | 1.1.1.100 | EC179550_RS08410 or EC179550_RS25050 | -
14-methyl-trans-pentadec-2-enoyl-ACPNAD+ oxidoreductase (A-specific) | 14-methyl-trans-pentadec-2-enoyl-ACP + H+ + NADH → 14-methyl-pentadecanoyl-ACP + NAD+ | cytosol | 1.3.1.9 | EC179550_RS09580 | -
4-methyl-trans-pent-2-enoyl-ACPNAD+ oxidoreductase (A-specific) | 4-methyl-trans-pent-2-enoyl-ACP + H+ + NADH → 4-methyl-pentanoyl-ACP + NAD+ | cytosol | 1.3.1.9 | EC179550_RS09580 | -
4-methyl-pentanoyl-ACPmalonyl-[acyl-carrier-protein] C-acyltransferase (decarboxylating) | 4-methyl-pentanoyl-ACP + H+ + Malonyl-[acyl-carrier protein] → 6-methyl-3-oxo-heptanoyl-ACP + acyl carrier protein + CO2 | cytosol | 2.3.1.41 | EC179550_RS08400 and EC179550_RS08420 | -
6-methyl-3-oxo-heptanoyl-ACPNADP+ oxidoreductase | 6-methyl-3-oxo-heptanoyl-ACP + H+ + NADPH ⇌ 6-methyl-3-hydroxy-heptanoyl-ACP + NADP+ | cytosol | 1.1.1.100 | EC179550_RS25050 or EC179550_RS08410 | -
6-methyl-trans-hept-2-enoyl-ACPNAD+ oxidoreductase (A-specific) | 6-methyl-trans-hept-2-enoyl-ACP + H+ + NADH → 6-methyl-heptanoyl-ACP + NAD+ | cytosol | 1.3.1.9 | EC179550_RS09580 | -
6-methyl-heptanoyl-ACPmalonyl-[acyl-carrier-protein] C-acyltransferase (decarboxylating) | 6-methyl-heptanoyl-ACP + H+ + Malonyl-[acyl-carrier protein] → 8-methyl-3-oxo-nonanoyl-ACP + acyl carrier protein + CO2 | cytosol | 2.3.1.41 | EC179550_RS08400 and EC179550_RS08420 | -
8-methyl-3-oxo-nonanoyl-ACPNADP+ oxidoreductase | 8-methyl-3-oxo-nonanoyl-ACP + H+ + NADPH ⇌ 8-methyl-3-hydroxy-nonanoyl-ACP + NADP+ | cytosol | 1.1.1.100 | EC179550_RS08410 or EC179550_RS25050 | -
8-methyl-trans-non-2-enoyl-ACPNAD+ oxidoreductase (A-specific) | 8-methyl-trans-non-2-enoyl-ACP + H+ + NADH → 8-methyl-nonanoyl-ACP + NAD+ | cytosol | 1.3.1.9 | EC179550_RS09580 | -
8-methyl-nonanoyl-ACPmalonyl-[acyl-carrier-protein] C-acyltransferase (decarboxylating) | 8-methyl-nonanoyl-ACP + H+ + Malonyl-[acyl-carrier protein] → 10-methyl-3-oxo-undecanoyl-ACP + acyl carrier protein + CO2 | cytosol | 2.3.1.41 | EC179550_RS08400 and EC179550_RS08420 | -
10-methyl-3-oxo-undecanoyl-ACPNADP+ oxidoreductase | 10-methyl-3-oxo-undecanoyl-ACP + H+ + NADPH ⇌ 10-methyl-3-hydroxy-undecanoyl-ACP + NADP+ | cytosol | 1.1.1.100 | EC179550_RS25050 or EC179550_RS08410 | -
3-hydroxyacyl-CoA dehydratase (3-hydroxyisobutyryl-CoA) | 2-Methylprop-2-enoyl-CoA + H2O → (S)-3-Hydroxyisobutyryl-CoA | cytosol | 4.2.1.17 | EC179550_RS23150 or EC179550_RS14755 | -
3-hydroxyacyl-CoA ((R)-3-hydroxybutanoyl-CoA) | (R)-3-hydroxybutanoyl-CoA(4-) ⇌ crotonoyl-CoA(4-) + H2O | cytosol | 4.2.1.55 | EC179550_RS25040 | -
3-hydroxyacyl-CoA dehydratase (3-hydroxybutanoyl-CoA) | (S)-3-hydroxybutanoyl-CoA(4-) ⇌ crotonoyl-CoA(4-) + H2O | cytosol | 4.2.1.17 | EC179550_RS14755 or EC179550_RS23150 | -
2-Methylprop-2-enoyl-CoA (2-Methylbut-2-enoyl-CoA) | 2-methylcrotonoyl-CoA(4-) + H2O ⇌ (2S,3S)-3-hydroxy-2-methylbutanoyl-CoA(4-) | cytosol | 4.2.1.17 | EC179550_RS14755 or EC179550_RS23150 | -
3-hydroxyacyl-CoA dehydrogenase (2-Methylacetoacetyl-CoA) | (2S,3S)-3-hydroxy-2-methylbutanoyl-CoA(4-) + NAD+ ⇌ 2-methylacetoacetyl-CoA(4-) + H+ + NADH | cytosol | 1.1.1.35 | (unknown gene and (EC179550_RS23150 or EC179550_RS14755)) or (EC179550_RS23150 or EC179550_RS14755) | -
Fatty-Acid- Coenzyme A Ligase (Tetradecanoate) | ATP + CoA + tetradecanoate (n-C14:0) → AMP + Diphosphate + Tetradecanoyl-CoA (n-C14:0CoA) | cytosol | 6.2.1.3 | EC179550_RS18680 or WP_001295492.1 or EC179550_RS12120 | -
C160 Fatty Acid Activation | ATP + CoA + Hexadecanoate (n-C16:0) → AMP + Palmitoyl-CoA (n-C16:0CoA) + Diphosphate | cytosol | 6.2.1.3 | WP_001295492.1 or EC179550_RS18680 or EC179550_RS12120 | -
Fatty-Acid- Coenzyme A Ligase (Hexadecenoate) | ATP + CoA + Hexadecenoate (n-C16:1) ⇌ AMP + Hexadecenoyl-CoA (n-C16:1CoA) + Diphosphate | cytosol | - | EC179550_RS12120 or WP_001295492.1 or EC179550_RS18680 | -
C180 Fatty Acid Activation | ATP + CoA + octadecanoate (n-C18:0) → AMP + Diphosphate + Stearoyl-CoA (n-C18:0CoA) | cytosol | 6.2.1.3 | EC179550_RS12120 or WP_001295492.1 or EC179550_RS18680 | -
C181 Fatty Acid Activation | ATP + CoA + octadecenoate (n-C18:1) → AMP + Octadecenoyl-CoA (n-C18:1CoA) + Diphosphate | cytosol | 6.2.1.3 | EC179550_RS12120 or EC179550_RS18680 or WP_001295492.1 | -
fatty-acid--CoA ligase (ANTEISO15) | ATP + CoA + Fatty acid (Anteiso-C15:0) ⇌ fa4coa,Anteiso-C15:0 CoA Anteisopentadecanoyl-CoA + AMP + Diphosphate | cytosol | 6.2.1.3 | EC179550_RS18680 or WP_001295492.1 or EC179550_RS12120 | -
fatty-acid--CoA ligase (ANTEISO17) | ATP + CoA + Fatty acid (Anteiso-C17:0) ⇌ fa12coa,Anteiso-C17:0 CoA Anteisoheptadecanoyl-CoA + AMP + Diphosphate | cytosol | 6.2.1.3 | EC179550_RS12120 or WP_001295492.1 or EC179550_RS18680 | -
fatty-acid--CoA ligase (ISO14) | ATP + CoA + Fatty acid (Iso-C14:0) ⇌ AMP + fa1coa,Iso-C14:0 CoA Isotetradecanoyl-CoA + Diphosphate | cytosol | 6.2.1.3 | EC179550_RS12120 or EC179550_RS18680 or WP_001295492.1 | -
fatty-acid--CoA ligase (ISO15) | ATP + CoA + Fatty acid (Iso-C15:0) ⇌ AMP + fa3coa,Iso-C15:0 CoA Isopentadecanoyl-CoA + Diphosphate | cytosol | 6.2.1.3 | WP_001295492.1 or EC179550_RS18680 or EC179550_RS12120 | -
fatty-acid--CoA ligase (ISO16) | ATP + CoA + Fatty acid (iso-C16:0) ⇌ AMP + fa6coa,Iso-C16:0 CoA Isohexadecanoyl-CoA + Diphosphate | cytosol | 6.2.1.3 | EC179550_RS12120 or WP_001295492.1 or EC179550_RS18680 | -
fatty-acid--CoA ligase (ISO17) | ATP + CoA + Fatty acid (Iso-C17:0) ⇌ AMP + fa11coa, Iso-C17:0 CoA Isoheptadecanoyl-CoA + Diphosphate | cytosol | 6.2.1.3 | EC179550_RS12120 or WP_001295492.1 or EC179550_RS18680 | -
3-hydroxyacyl-CoA dehydrogenase (acetoacetyl-CoA) | Acetoacetyl-CoA + H+ + NADH ⇌ (S)-3-hydroxybutanoyl-CoA(4-) + NAD+ | cytosol | 1.1.1.35 | (unknown gene and (EC179550_RS23150 or EC179550_RS14755)) or (EC179550_RS14755 or EC179550_RS23150) | -
3-hydroxyacyl-CoA dehydrogenase (3-oxohexanoyl-CoA) | 3-Oxohexanoyl-CoA + H+ + NADH ⇌ (S)-3-Hydroxyhexanoyl-CoA + NAD+ | cytosol | 1.1.1.35 | (unknown gene and (EC179550_RS23150 or EC179550_RS14755)) or (EC179550_RS23150 or EC179550_RS14755) | -
3-hydroxyacyl-CoA dehydrogenase (3-oxooctanoyl-CoA) | 3-Oxooctanoyl-CoA + H+ + NADH ⇌ (S)-3-Hydroxyoctanoyl-CoA + NAD+ | cytosol | 1.1.1.35 | (unknown gene and (EC179550_RS23150 or EC179550_RS14755)) or (EC179550_RS23150 or EC179550_RS14755) | -
3-hydroxyacyl-CoA dehydratase (3-hydroxyoctanoyl-CoA) | (S)-3-Hydroxyoctanoyl-CoA ⇌ H2O + trans-Oct-2-enoyl-CoA | cytosol | 4.2.1.17 | EC179550_RS14755 or EC179550_RS23150 | -
3-hydroxyacyl-CoA dehydrogenase (3-oxodecanoyl-CoA) | 3-Oxodecanoyl-CoA + H+ + NADH ⇌ (S)-3-Hydroxydecanoyl-CoA + NAD+ | cytosol | 1.1.1.35 | (unknown gene and (EC179550_RS14755 or EC179550_RS23150)) or (EC179550_RS14755 or EC179550_RS23150) | -
3-hydroxyacyl-CoA dehydratase (3-hydroxydecanoyl-CoA) | (S)-3-Hydroxydecanoyl-CoA ⇌ trans-Dec-2-enoyl-CoA + H2O | cytosol | 4.2.1.17 | EC179550_RS23150 or EC179550_RS14755 | -
3-hydroxyacyl-CoA dehydrogenase (3-oxododecanoyl-CoA) | 3-Oxododecanoyl-CoA + H+ + NADH ⇌ (S)-3-Hydroxydodecanoyl-CoA + NAD+ | cytosol | 1.1.1.35 | ((EC179550_RS14755 or EC179550_RS23150) and unknown gene) or (EC179550_RS23150 or EC179550_RS14755) | -
3-hydroxyacyl-CoA dehydratase (3-hydroxydodecanoyl-CoA) | (S)-3-Hydroxydodecanoyl-CoA ⇌ trans-Dodec-2-enoyl-CoA + H2O | cytosol | 4.2.1.17 | EC179550_RS23150 or EC179550_RS14755 | -
3-hydroxyacyl-CoA dehydrogenase (3-oxotetradecanoyl-CoA) | 3-Oxotetradecanoyl-CoA + H+ + NADH ⇌ (S)-3-Hydroxytetradecanoyl-CoA + NAD+ | cytosol | 1.1.1.35 | ((EC179550_RS14755 or EC179550_RS23150) and unknown gene) or (EC179550_RS23150 or EC179550_RS14755) | -
3-hydroxyacyl-CoA dehydratase (3-hydroxytetradecanoyl-CoA) | (S)-3-Hydroxytetradecanoyl-CoA ⇌ H2O + trans-Tetradec-2-enoyl-CoA | cytosol | 4.2.1.17 | EC179550_RS23150 or EC179550_RS14755 | -
3-hydroxyacyl-CoA dehydrogenase (3-oxohexadecanoyl-CoA) | 3-oxopalmitoyl-CoA(4-) + H+ + NADH ⇌ (S)-3-Hydroxyhexadecanoyl-CoA + NAD+ | cytosol | 1.1.1.35 | (unknown gene and (EC179550_RS23150 or EC179550_RS14755)) or (EC179550_RS23150 or EC179550_RS14755) | -
3-hydroxyacyl-CoA dehydratase (3-hydroxyhexadecanoyl-CoA) | (S)-3-Hydroxyhexadecanoyl-CoA ⇌ H2O + trans-Hexadec-2-enoyl-CoA | cytosol | 4.2.1.17 | EC179550_RS23150 or EC179550_RS14755 | -
3-hydroxyadipyl-CoA dehydrogenase (NADH) | (3S)-3-Hydroxyadipyl-CoA + NAD+ → H+ + NADH + 3-Oxoadipyl-CoA | cytosol | 1.1.1.35 | (unknown gene and (EC179550_RS14755 or EC179550_RS23150)) or (EC179550_RS23150 or EC179550_RS14755) | -
beta-ketoacyl-ACP synthase | Acetyl-ACP + H+ + Malonyl-[acyl-carrier protein] → acyl carrier protein + Acetoacetyl-ACP + CO2 | cytosol | 2.3.1.41 | (EC179550_RS08420 and EC179550_RS08400) or EC179550_RS14660 | -
3-oxoacyl-[acyl-carrier-protein] reductase (n-C4:0) | Acetoacetyl-ACP + H+ + NADPH ⇌ (3R)-3-Hydroxyacyl-[acyl-carrier protein] + NADP+ | cytosol | 1.1.1.100 | EC179550_RS25050 or EC179550_RS08410 | -
3-hydroxyacyl-[acyl-carrier-protein] dehydratase (n-C4:0) | (3R)-3-Hydroxyacyl-[acyl-carrier protein] → But-2-enoyl-[acyl-carrier protein] + H2O | cytosol | 4.2.1.59 | - | -
enoyl-[acyl-carrier-protein] reductase (NADH) (n-C4:0) | But-2-enoyl-[acyl-carrier protein] + H+ + NADH → Butyryl-ACP (n-C4:0ACP) + NAD+ | cytosol | 1.3.1.9 | EC179550_RS09580 | -
3-oxoacyl-[acyl-carrier-protein] synthase (n-C6:0) | Butyryl-ACP (n-C4:0ACP) + H+ + Malonyl-[acyl-carrier protein] → 3-Oxohexanoyl-[acyl-carrier protein] + acyl carrier protein + CO2 | cytosol | 2.3.1.41 | (EC179550_RS08420 and EC179550_RS08400) or EC179550_RS14660 | -
3-oxoacyl-[acyl-carrier-protein] reductase (n-C6:0) | 3-Oxohexanoyl-[acyl-carrier protein] + H+ + NADPH ⇌ (R)-3-Hydroxyhexanoyl-[acyl-carrier protein] + NADP+ | cytosol | 1.1.1.100 | EC179550_RS25050 or EC179550_RS08410 | -
3-hydroxyacyl-[acyl-carrier-protein] dehydratase (n-C6:0) | (R)-3-Hydroxyhexanoyl-[acyl-carrier protein] → H2O + trans-Hex-2-enoyl-[acyl-carrier protein] | cytosol | 4.2.1.59 | - | -
enoyl-[acyl-carrier-protein] reductase (NADH) (n-C6:0) | H+ + NADH + trans-Hex-2-enoyl-[acyl-carrier protein] → Hexanoyl-ACP (n-C6:0ACP) + NAD+ | cytosol | 1.3.1.9 | EC179550_RS09580 | -
3-oxoacyl-[acyl-carrier-protein] synthase (n-C8:0) | H+ + Hexanoyl-ACP (n-C6:0ACP) + Malonyl-[acyl-carrier protein] → 3-Oxooctanoyl-[acyl-carrier protein] + acyl carrier protein + CO2 | cytosol | 2.3.1.41 | (EC179550_RS08400 and EC179550_RS08420) or EC179550_RS14660 | -
3-oxoacyl-[acyl-carrier-protein] reductase (n-C8:0) | 3-Oxooctanoyl-[acyl-carrier protein] + H+ + NADPH ⇌ (R)-3-Hydroxyoctanoyl-[acyl-carrier protein] + NADP+ | cytosol | 1.1.1.100 | EC179550_RS25050 or EC179550_RS08410 | -
3-hydroxyacyl-[acyl-carrier-protein] dehydratase (n-C8:0) | (R)-3-Hydroxyoctanoyl-[acyl-carrier protein] → H2O + trans-Oct-2-enoyl-[acyl-carrier protein] | cytosol | 4.2.1.59 | - | -
enoyl-[acyl-carrier-protein] reductase (NADH) (n-C8:0) | H+ + NADH + trans-Oct-2-enoyl-[acyl-carrier protein] → NAD+ + Octanoyl-ACP (n-C8:0ACP) | cytosol | 1.3.1.9 | EC179550_RS09580 | -
3-oxoacyl-[acyl-carrier-protein] synthase (n-C10:0) | H+ + Malonyl-[acyl-carrier protein] + Octanoyl-ACP (n-C8:0ACP) → 3-Oxodecanoyl-[acyl-carrier protein] + acyl carrier protein + CO2 | cytosol | 2.3.1.41 | (EC179550_RS08400 and EC179550_RS08420) or EC179550_RS14660 | -
3-oxoacyl-[acyl-carrier-protein] reductase (n-C10:0) | 3-Oxodecanoyl-[acyl-carrier protein] + H+ + NADPH ⇌ (R)-3-Hydroxydecanoyl-[acyl-carrier protein] + NADP+ | cytosol | 1.1.1.100 | EC179550_RS08410 or EC179550_RS25050 | -
3-hydroxyacyl-[acyl-carrier-protein] dehydratase (n-C10:0) | (R)-3-Hydroxydecanoyl-[acyl-carrier protein] → H2O + trans-Dec-2-enoyl-[acyl-carrier protein] | cytosol | 4.2.1.59 | - | -
enoyl-[acyl-carrier-protein] reductase (NADH) (n-C10:0) | H+ + NADH + trans-Dec-2-enoyl-[acyl-carrier protein] → Decanoyl-ACP (n-C10:0ACP) + NAD+ | cytosol | 1.3.1.9 | EC179550_RS09580 | -
3-oxoacyl-[acyl-carrier-protein] synthase (n-C12:0) | Decanoyl-ACP (n-C10:0ACP) + H+ + Malonyl-[acyl-carrier protein] → 3-Oxododecanoyl-[acyl-carrier protein] + acyl carrier protein + CO2 | cytosol | 2.3.1.41 | (EC179550_RS08400 and EC179550_RS08420) or EC179550_RS14660 | -
3-oxoacyl-[acyl-carrier-protein] reductase (n-C12:0) | 3-Oxododecanoyl-[acyl-carrier protein] + H+ + NADPH ⇌ (R)-3-Hydroxydodecanoyl-[acyl-carrier protein] + NADP+ | cytosol | 1.1.1.100 | EC179550_RS25050 or EC179550_RS08410 | -
3-hydroxyacyl-[acyl-carrier-protein] dehydratase (n-C12:0) | (R)-3-Hydroxydodecanoyl-[acyl-carrier protein] → H2O + trans-Dodec-2-enoyl-[acyl-carrier protein] | cytosol | 4.2.1.59 | - | -
enoyl-[acyl-carrier-protein] reductase (NADH) (n-C12:0) | H+ + NADH + trans-Dodec-2-enoyl-[acyl-carrier protein] → Dodecanoyl-ACP (n-C12:0ACP) + NAD+ | cytosol | 1.3.1.9 | EC179550_RS09580 | -
3-oxoacyl-[acyl-carrier-protein] synthase (n-C14:0) | Dodecanoyl-ACP (n-C12:0ACP) + H+ + Malonyl-[acyl-carrier protein] → 3-Oxotetradecanoyl-[acyl-carrier protein] + acyl carrier protein + CO2 | cytosol | 2.3.1.41 | (EC179550_RS08400 and EC179550_RS08420) or EC179550_RS14660 | -
3-oxoacyl-[acyl-carrier-protein] reductase (n-C14:0) | 3-Oxotetradecanoyl-[acyl-carrier protein] + H+ + NADPH ⇌ (R)-3-Hydroxytetradecanoyl-[acyl-carrier protein] + NADP+ | cytosol | 1.1.1.100 | EC179550_RS08410 or EC179550_RS25050 | -
3-hydroxyacyl-[acyl-carrier-protein] dehydratase (n-C14:0) | (R)-3-Hydroxytetradecanoyl-[acyl-carrier protein] → H2O + trans-Tetradec-2-enoyl-[acyl-carrier protein] | cytosol | 4.2.1.59 | - | -
enoyl-[acyl-carrier-protein] reductase (NADH) (n-C14:0) | H+ + NADH + trans-Tetradec-2-enoyl-[acyl-carrier protein] → Myristoyl-ACP (n-C14:0ACP) + NAD+ | cytosol | 1.3.1.9 | EC179550_RS09580 | -
3-oxoacyl-[acyl-carrier-protein] synthase (n-C16:0) | H+ + Malonyl-[acyl-carrier protein] + Myristoyl-ACP (n-C14:0ACP) → 3-Oxohexadecanoyl-[acyl-carrier protein] + acyl carrier protein + CO2 | cytosol | 2.3.1.41 | (EC179550_RS08420 and EC179550_RS08400) or EC179550_RS14660 | -
3-oxoacyl-[acyl-carrier-protein] reductase (n-C16:0) | 3-Oxohexadecanoyl-[acyl-carrier protein] + H+ + NADPH ⇌ R-3-hydroxypalmitoyl-[acyl-carrier protein] + NADP+ | cytosol | 1.1.1.100 | EC179550_RS25050 or EC179550_RS08410 | -
3-hydroxyacyl-[acyl-carrier-protein] dehydratase (n-C16:0) | R-3-hydroxypalmitoyl-[acyl-carrier protein] → H2O + trans-Hexadec-2-enoyl-[acyl-carrier protein] | cytosol | 4.2.1.59 | - | -
enoyl-[acyl-carrier-protein] reductase (NADH) (n-C16:0) | H+ + NADH + trans-Hexadec-2-enoyl-[acyl-carrier protein] → NAD+ + Palmitoyl-ACP (n-C16:0ACP) | cytosol | 1.3.1.9 | EC179550_RS09580 | -
3-oxoacyl-[acyl-carrier-protein] synthase (n-C18:0) | H+ + Malonyl-[acyl-carrier protein] + Palmitoyl-ACP (n-C16:0ACP) → 3-Oxooctadecanoyl-[acyl-carrier protein] + acyl carrier protein + CO2 | cytosol | 2.3.1.41 | EC179550_RS08420 and EC179550_RS08400 | -
3-oxoacyl-[acyl-carrier-protein] reductase (n-C18:0) | 3-Oxooctadecanoyl-[acyl-carrier protein] + H+ + NADPH ⇌ (R)-3-Hydroxyoctadecanoyl-[acyl-carrier protein] + NADP+ | cytosol | 1.1.1.100 | EC179550_RS08410 or EC179550_RS25050 | -
3-hydroxyacyl-[acyl-carrier-protein] dehydratase (n-C18:0) | (R)-3-Hydroxyoctadecanoyl-[acyl-carrier protein] → H2O + trans-octadec-2-enoyl-[acyl-carrier protein] | cytosol | 4.2.1.59 | - | -
enoyl-[acyl-carrier-protein] reductase (NADH) (n-C18:0) | H+ + NADH + trans-octadec-2-enoyl-[acyl-carrier protein] → NAD+ + Octadecanoyl-ACP (n-C18:0ACP) | cytosol | 1.3.1.9 | EC179550_RS09580 | -
Palmitoyl Coenzyme A Hydrolase | docosanoylcoa + H2O ⇌ CoA + Behenic acid + H+ | cytosol | - | EC179550_RS04115 or EC179550_RS13810 or WP_001387273.1 | -
Palmitoyl Coenzyme A Hydrolase | H2O + tetracosanoyl-CoA (n-C24:0CoA) ⇌ CoA + H+ + lignocerate | cytosol | 3.1.2.2 | WP_001387273.1 or EC179550_RS13810 or EC179550_RS04115 | -
RE3237 | H2O + nervonyl coenzyme A ⇌ CoA + H+ + nervonate | cytosol | - | EC179550_RS13810 or EC179550_RS04115 or WP_001387273.1 | -
RE3238 | 11-cis-eicosenoyl-CoA + H2O ⇌ Eicosenoic acid + CoA + H+ | cytosol | - | WP_001387273.1 or EC179550_RS04115 or EC179550_RS13810 | -
RE3239 | cis-13-docosenoyl-CoA + H2O ⇌ CoA + docosenoic acid (C22:1) + H+ | cytosol | - | EC179550_RS13810 or EC179550_RS04115 or WP_001387273.1 | -

Subsystem: Fatty acid synthesis